One subsystem of SRR22360822_bin.19 (ParkinsonLab/Chicken_microbiome), a genome-scale metabolic model of an organism or community that the file does not name: 4 reactions and 1 gene.

- NAD + 1,2-Ethanediol ⇌ H+ + NADH + Glycolaldehyde in the cytosol. 1,2-Ethanediol:NAD+ oxidoreductase (EC 1.1.1.77), encoded by k141_114794_4616_5548.
- NAD + 1,2-Propanediol ⇌ H+ + NADH + L-Lactaldehyde in the cytosol. Propane-1,2-diol:NAD+ oxidoreductase (EC 1.1.1.77), encoded by k141_114794_4616_5548.
- NAD + (2S)-propane-1,2-diol ⇌ H+ + NADH + L-Lactaldehyde in the cytosol. (S)-Propane-1,2-diol:NAD+ oxidoreductase (EC 1.1.1.77), encoded by k141_114794_4616_5548.
- NAD + (R)-1,2-Propanediol ⇌ H+ + NADH + D-Lactaldehyde in the cytosol. (R)-Propane-1,2-diol:NAD+ oxidoreductase (EC 1.1.1.77), encoded by k141_114794_4616_5548.

Subsystem: FUCDEGRA-NP